Path2Models BMID000000140903: Reactions with no subsystem (part 2 of 3)
Organism: Desulfotomaculum ruminis (strain ATCC 23193 / DSM 2154 / NCIB 8452 / DL)
431 reactions and 334 genes.

147. MNXR36914_i, EC 3.2.2.23
   DNA + 2,6-diamino-5-formamido-4-hydroxypyrimidine <-> a DNA containing ring-opened 7-methylguanine + H2O  (intracellular)
   Genes: MetaCyc_GCNL_2738_MONOMER

148. MNXR36846_i, EC 3.1.11.2
   DNA <-> DNA + a nucleoside monophosphate  (intracellular)
   Genes: MetaCyc_GCNL_3144_MONOMER

149. MNXR37944_i, EC 3.1.13.1
   a tRNA precursor with a 5' extension and a long 3' trailer <-> a tRNA precursor with a 5' extension + a nucleoside monophosphate  (intracellular)

150. MNXR37999_i, EC 2.7.7.56
   ribonucleoside diphosphate + a tRNA precursor with a 5' extension <-> a tRNA precursor with a 5' extension and a short 3' extension + phosphate  (intracellular)
   Genes: MetaCyc_GCNL_1142_MONOMER

151. MNXR19665_i, EC 3.1.26.5
   a tRNA precursor with a 5' extension and a short 3' extension <-> a single-stranded RNA + a tRNA precursor with a short 3' extension  (intracellular)
   Genes: MetaCyc_GCNL_4165_MONOMER

152. MNXR24308_i, EC 3.1.26.5
   a tRNA precursor with a 5' extension <-> a single-stranded RNA + an uncharged tRNA  (intracellular)

153. MNXR19663_i, EC 3.1.26.3
   RNase III mRNA processing substrate <-> RNase III processing product mRNA + 2 a single-stranded RNA  (intracellular)
   Genes: MetaCyc_GCNL_471_MONOMER or MetaCyc_GCNL_1967_MONOMER

154. MNXR38002_i, EC 3.1.13.5
   a tRNA precursor with a short 3' extension <-> an uncharged tRNA + a nucleoside monophosphate  (intracellular)

155. MNXR38000_i, EC 2.7.7.56
   ribonucleoside diphosphate + an uncharged tRNA <-> a tRNA precursor with a short 3' extension + phosphate  (intracellular)
   Genes: MetaCyc_GCNL_1142_MONOMER

156. MNXR37998_i, EC 3.1.13.1
   a tRNA precursor with a 5' extension and a long 3' trailer <-> a tRNA precursor with a 5' extension and a short 3' extension + a nucleoside monophosphate  (intracellular)

157. MNXR38001_i, EC 3.1.13.5
   a tRNA precursor with a 5' extension and a short 3' extension <-> a tRNA precursor with a 5' extension + a nucleoside monophosphate  (intracellular)

158. MNXR61637_i, EC 3.1.11.6
   H2O + single-stranded DNA <-> a single-stranded oligodeoxyribonucleotide + a nucleoside monophosphate  (intracellular)
   Genes: MetaCyc_GCNL_3320_MONOMER or MetaCyc_GCNL_3323_MONOMER

159. MNXR24313_i, EC 3.1.26.12
   a polycistronic tRNA precursor <-> a tRNA precursor with a 5' extension and a short 3' extension + a polycistronic tRNA precursor  (intracellular)

160. MNXR24306_i, EC 3.1.26.12
   a polycistronic tRNA precursor <-> a polycistronic tRNA precursor + a tRNA precursor with a 5' extension and a long 3' trailer  (intracellular)

161. MNXR63945_i, EC 3.1.7.2
   H(+) + diphosphate(3-) + GTP <-> H(+) + guanosine 3'-diphosphate 5'-triphosphate + H2O  (intracellular)

162. MNXR55232_i
   2-Amino-4-hydroxy-6-hydroxymethyl-7,8-dihydropteridine diphosphate + 4-(β-D-ribofuranosyl)aminobenzene-5'-phosphate <-> 2 H(+) + diphosphate(3-) + 7,8-H2pterin-6-yl-methyl-4-(β-D-ribofuranosyl)aminobenzene 5'-phosphate  (intracellular)
   Genes: MetaCyc_GCNL_421_MONOMER

163. MNXR63932_i, EC 2.7.7.41
   H(+) + a 1,2-diacylglycerol-3-phosphate + CTP(3-) <-> diphosphate(3-) + a CDP-2,3,4-saturated-diacylglycerol  (intracellular)
   Genes: MetaCyc_GCNL_2107_MONOMER

164. GTP:GTP guanylyltransferase (MNXR8828_i), EC 2.7.7.65
   2 diphosphate(3-) + c-di-GMP(2-) <-> 2 GTP  (intracellular)
   Genes: MetaCyc_GCNL_865_MONOMER or MetaCyc_GCNL_968_MONOMER or MetaCyc_GCNL_1031_MONOMER or MetaCyc_GCNL_1123_MONOMER or MetaCyc_GCNL_1418_MONOMER or MetaCyc_GCNL_1810_MONOMER or MetaCyc_GCNL_2586_MONOMER or MetaCyc_GCNL_2672_MONOMER or MetaCyc_GCNL_2911_MONOMER or MetaCyc_GCNL_3371_MONOMER or MetaCyc_GCNL_3375_MONOMER or MetaCyc_GCNL_3609_MONOMER or MetaCyc_GCNL_3717_MONOMER or MetaCyc_GCNL_3730_MONOMER or MetaCyc_GCNL_3892_MONOMER or MetaCyc_GCNL_3896_MONOMER or MetaCyc_GCNL_4046_MONOMER or MetaCyc_GCNL_4074_MONOMER or MetaCyc_GCNL_4088_MONOMER

165. MNXR62383_i, EC 2.5.1.-
   Geranylgeranyl diphosphate + 3 Isopentenyl diphosphate <-> 3 diphosphate(3-) + all-trans-Heptaprenyl diphosphate  (intracellular)
   Genes: MetaCyc_GCNL_1008_MONOMER

166. diphosphate phosphohydrolase (MNXR4373_i), EC 3.6.1.1
   H(+) + 2 phosphate <-> diphosphate(3-) + H2O  (intracellular)
   Genes: MetaCyc_GCNL_3853_MONOMER

167. MNXR63860_i, EC 2.7.7.77
   H(+) + MoO2-molybdopterin cofactor + GTP <-> diphosphate(3-) + Mo(VI)-molybdopterin guanine dinucleotide  (intracellular)
   Genes: MetaCyc_GCNL_621_MONOMER or MetaCyc_GCNL_1615_MONOMER or MetaCyc_GCNL_3262_MONOMER

168. MNXR24126_i
   diphosphate(3-) + AMP + a tRNA 2-thiouridine34 + a [TusE sulfur carrier protein]-L-cysteine <-> a tRNA uridine34 + a [TusE sulfur carrier protein]-S-sulfanylcysteine + ATP  (intracellular)
   Genes: MetaCyc_GCNL_3418_MONOMER

169. MNXR63196_i, EC 6.3.4.19
   2 H(+) + diphosphate(3-) + AMP + a [tRNAIle2]-2-lysidine34 <-> a [tRNAIle2]-cytidine34 + ATP + L-lysinium(1+)  (intracellular)
   Genes: MetaCyc_GCNL_386_MONOMER

170. MNXR24218_i, EC 5.4.3.-
   L-lysinium(1+) <-> (R)-β-lysine  (intracellular)
   Genes: MetaCyc_GCNL_1861_MONOMER

171. MNXR14612_i, EC 2.7.7.48, 2.7.7.6
   diphosphate(3-) + RNA <-> RNA + ribonucleoside triphosphate  (intracellular)
   Genes: MetaCyc_GCNL_490_MONOMER or MetaCyc_GCNL_491_MONOMER or MetaCyc_GCNL_526_MONOMER or MetaCyc_GCNL_2549_MONOMER

172. MNXR17217_i, EC 2.7.7.56, 2.7.7.8
   RNA + ribonucleoside diphosphate <-> RNA + phosphate  (intracellular)
   Genes: MetaCyc_GCNL_2138_MONOMER or MetaCyc_GCNL_1142_MONOMER

173. ATP:nucleoside-diphosphate phosphotransferase (MNXR8314_i), EC 2.7.4.6
   H(+) + ATP + ribonucleoside diphosphate <-> ribonucleoside triphosphate + ADP  (intracellular)
   Genes: MetaCyc_GCNL_388_MONOMER

174. MNXR62120_i
   H2O + 2'-deoxyribonucleoside triphosphate + an oxidized flavodoxin <-> a reduced flavodoxin + ribonucleoside triphosphate  (intracellular)
   Genes: MetaCyc_GCNL_3576_MONOMER

175. MNXR24366_i
   H2O + dGTP(3-) + an oxidized flavodoxin <-> a reduced flavodoxin + GTP  (intracellular)

176. MNXR24364_i
   H2O + an oxidized flavodoxin + dUTP(3-) <-> UTP (3-) + a reduced flavodoxin  (intracellular)

177. MNXR24365_i
   H2O + dATP + an oxidized flavodoxin <-> ATP + a reduced flavodoxin  (intracellular)

178. MNXR24363_i
   H2O + dCTP(3-) + an oxidized flavodoxin <-> a reduced flavodoxin + CTP(3-)  (intracellular)

179. MNXR63849_i, EC 2.7.7.43
   H(+) + diphosphate(3-) + CMP-N-acetyl-beta-neuraminate <-> CTP(3-) + N-acetylneuraminate  (intracellular)

180. MNXR62044_i, EC 2.5.1.56
   H2O + N-acetyl-alpha-D-mannosamine + phosphoenolpyruvate <-> phosphate + N-acetylneuraminate  (intracellular)
   Genes: MetaCyc_GCNL_1445_MONOMER

181. MNXR9881_i, EC 3.6.1.5
   2 H2O + CTP(3-) <-> H(+) + 2 H(+) + CMP + 2 phosphate  (intracellular)

182. MNXR14429_i, EC 3.1.3.2, 3.6.1.29, 3.6.1.5
   H(+) + 2 H(+) + UMP(2-) + 2 phosphate <-> UTP (3-) + 2 H2O  (intracellular)

183. MNXR19589_i, EC 2.7.7.64
   diphosphate(3-) + UDP-sugar <-> UTP (3-) + a sugar-1-phosphate  (intracellular)

184. RXN-10968
   1-(5-phospho-D-ribosyl)-ATP + diphosphate(3-) <-> ATP + 5-phosphoribosyl diphosphate  (intracellular)
   Genes: MetaCyc_GCNL_1510_MONOMER

185. MNXR63935_i, EC 2.5.1.75
   Dimethylallyl diphosphate + polynucleotide <-> diphosphate(3-) + a tRNA containing N6-dimethylallyladenosine  (intracellular)
   Genes: MetaCyc_GCNL_2215_MONOMER

186. MNXR22621_i
   cis-prenyl-tRNA <-> a tRNA containing N6-dimethylallyladenosine  (intracellular)

187. MNXR21397_i, EC 6.3.1.-
   H(+) + diphosphate(3-) + N-acetylmuramoyl-L-alanyl-D-isoglutaminyl-N-(β-D-asparaginyl)-L-lysyl-D-alanyl-D-alanine-diphosphoundecaprenyl-N-acetylglucosamine + AMP <-> N-acetylmuramoyl-L-alanyl-D-isoglutaminyl-N-(β-D-asparatyl)-L-lysyl-D-alanyl-D-alanine-diphosphoundecaprenyl-N-acetylglucosamine + NH4(+) + ATP  (intracellular)
   Genes: MetaCyc_GCNL_413_MONOMER or MetaCyc_GCNL_1032_MONOMER

188. Monocarboxylic acid amide amidohydrolase (MNXR35946_i), EC 3.5.1.4
   H2O + monocarboxylic acid amide <-> H(+) + NH4(+) + fatty acid anion  (intracellular)
   Genes: MetaCyc_GCNL_1526_MONOMER

189. MNXR63417_i, EC 3.1.2.14
   H2O + acyl-[acyl-carrier protein] <-> fatty acid anion + holo-[acyl-carrier protein]  (intracellular)
   Genes: MetaCyc_GCNL_230_MONOMER

190. MNXR64055_i, EC 2.3.1.179
   a cis,cis-delta17,35-C54:2-[acp] + a malonyl-[acp] <-> a cis,cis-delta19,37-3-oxo-C56:2-[acp] + CO(2) + holo-[acyl-carrier protein]  (intracellular)
   Genes: MetaCyc_GCNL_2435_MONOMER

191. MNXR37884_i, EC 2.3.1.41
   CO(2) + a 3-oxo-myristoyl-[acp] + holo-[acyl-carrier protein] <-> a dodecanoyl-[acp] + a malonyl-[acp]  (intracellular)

192. MNXR64048_i, EC 2.3.1.179
   a cis,cis-delta5,23-C42:2-[acp] + a malonyl-[acp] <-> a cis,cis-delta7,25-3-oxo-C44:2-[acp] + CO(2) + holo-[acyl-carrier protein]  (intracellular)
   Genes: MetaCyc_GCNL_2435_MONOMER

193. MNXR63931_i, EC 2.3.1.51
   a 1,2-diacylglycerol-3-phosphate + holo-[acyl-carrier protein] <-> 1-acyl-sn-glycerol 3-phosphate + a 2,3,4-saturated fatty acyl-[acp]  (intracellular)
   Genes: MetaCyc_GCNL_3200_MONOMER

194. MNXR37894_i, EC 2.3.1.-
   1-acyl-sn-glycerol 3-phosphate + phosphate <-> acyl monophosphate + sn-glycerol 3-phosphate(2-)  (intracellular)

195. acyl-ACP:1-acyl-sn-glycerol-3-phosphate 2-O-acyltransferase (MNXR61131_i), EC 2.3.1.51
   a 1,2-diacylglycerol-3-phosphate + holo-[acyl-carrier protein] <-> 1-acyl-sn-glycerol 3-phosphate + acyl-[acyl-carrier protein]  (intracellular)
   Genes: MetaCyc_GCNL_3200_MONOMER

196. MNXR61508_i, EC 2.3.1.41
   CO(2) + a 3-oxoacyl-[acp] + holo-[acyl-carrier protein] <-> a malonyl-[acp] + acyl-[acyl-carrier protein]  (intracellular)
   Genes: MetaCyc_GCNL_1966_MONOMER or MetaCyc_GCNL_2436_MONOMER

197. MNXR37316_i, EC 2.3.1.41
   a 3-oxo-cis-Δ9-hexadecenoyl-[acp] + CO(2) + holo-[acyl-carrier protein] <-> a cis-Δ7-tetradecenoyl-[acp] + a malonyl-[acp]  (intracellular)

198. MNXR64070_i, EC 2.3.1.179
   a cis,cis-delta11,23-3-oxo-C42:2-[acp] + CO(2) + holo-[acyl-carrier protein] <-> a cis,cis-delta9,21-C40:2-[acp] + a malonyl-[acp]  (intracellular)
   Genes: MetaCyc_GCNL_2435_MONOMER

199. MNXR64023_i, EC 2.3.1.179
   a cis,cis-delta7,19-C38:2-[acp] + a malonyl-[acp] <-> a cis,cis-delta9,21-3-oxo-C40:2-[acp] + CO(2) + holo-[acyl-carrier protein]  (intracellular)
   Genes: MetaCyc_GCNL_2435_MONOMER

200. MNXR37890_i, EC 3.1.2.14
   H(+) + cis-vaccenate + holo-[acyl-carrier protein] <-> a cis-vaccenoyl-[acp] + H2O  (intracellular)

201. MNXR23894_i
   H(+) + a cis-vaccen-2-enoyl-[acp] + NADPH <-> a cis-vaccenoyl-[acp] + NADP(+)  (intracellular)

202. MNXR62581_i, EC 1.6.5.2
   H(+) + plastoquinone-9 + NADPH <-> plastoquinol-9 + NADP(+)  (intracellular)

203. MNXR37827_i, EC 1.14.13.-
   3 H(+) + NADP(+) + 131-oxo-magnesium-protoporphyrin IX 13-monomethyl ester <-> NADPH + 131-hydroxy-magnesium-protoporphyrin IX 13-monomethyl ester  (intracellular)

204. MNXR52397_i, EC 1.14.13.-
   H2O + NADPH + magnesium-protoporphyrin IX 13-monomethyl ester <-> 3 H(+) + NADP(+) + 131-hydroxy-magnesium-protoporphyrin IX 13-monomethyl ester  (intracellular)

205. MNXR22677_i
   H(+) + N-acetyl-L-2-aminoadipate 6-phosphate + NADPH <-> N-acetyl-L-2-aminoadipate semialdehyde + NADP(+) + phosphate  (intracellular)
   Genes: MetaCyc_GCNL_547_MONOMER

206. MNXR3146_i, EC 1.1.1.86
   H(+) + (S)-2-hydroxy-2-ethyl-3-oxobutanoate + NADPH <-> (2R,3R)-2,3-dihydroxy-3-methylpentanoate + NADP(+)  (intracellular)
   Genes: MetaCyc_GCNL_559_MONOMER

207. MNXR37828_i, EC 1.14.13.-
   3 H(+) + NADP(+) + divinyl protochlorophyllide a <-> NADPH + 131-oxo-magnesium-protoporphyrin IX 13-monomethyl ester  (intracellular)

208. NADPH:quinone oxidoreductase (MNXR60400_i), EC 1.6.5.10, 1.6.5.2
   H(+) + a quinone + NADPH <-> a quinol + NADP(+)  (intracellular)
   Genes: MetaCyc_GCNL_3507_MONOMER

209. MNXR32099_i, EC 1.3.1.54
   H(+) + NADPH + precorrin-6A <-> NADP(+) + precorrin-6B  (intracellular)
   Genes: MetaCyc_GCNL_1115_MONOMER

210. MNXR23892_i, EC 1.1.1.100
   H(+) + a 3-oxo-cis-vaccenoyl-[acp] + NADPH <-> a (R)-3-hydroxy-cis-vaccenoyl-[acp] + NADP(+)  (intracellular)

211. MNXR23893_i, EC 4.2.1.59
   a (R)-3-hydroxy-cis-vaccenoyl-[acp] <-> a cis-vaccen-2-enoyl-[acp] + H2O  (intracellular)

212. MNXR19616_i, EC 1.1.1.100
   H(+) + NADPH + a 3-oxoacyl-[acp] <-> NADP(+) + a (3R)-3-hydroxyacyl-[acyl-carrier protein]  (intracellular)

213. MNXR19611_i, EC 4.2.1.59
   H2O + a trans-2-enoyl-[acyl-carrier protein] <-> a (3R)-3-hydroxyacyl-[acyl-carrier protein]  (intracellular)
   Genes: MetaCyc_GCNL_3909_MONOMER

214. MNXR24132_i, EC 1.3.1.10
   H(+) + a trans-Δ3-cis-Δ5-dodecenoyl-[acp] + NADPH <-> a cis-Δ5-dodecenoyl-[acp] + NADP(+)  (intracellular)

215. MNXR20331_i, EC 1.3.1.10
   H(+) + a trans-2-enoyl-[acyl-carrier protein] + NADPH <-> NADP(+) + a 2,3,4-saturated fatty acyl-[acp]  (intracellular)

216. MNXR20330_i, EC 1.3.1.9
   H(+) + NADH(2-) + a trans-2-enoyl-[acyl-carrier protein] <-> a 2,3,4-saturated fatty acyl-[acp] + NAD(+)  (intracellular)

217. MNXR36837_i, EC 2.3.1.41
   CO(2) + a 3-oxoacyl-[acp] + holo-[acyl-carrier protein] <-> a 2,3,4-saturated fatty acyl-[acp] + a malonyl-[acp]  (intracellular)
   Genes: MetaCyc_GCNL_1961_MONOMER

218. MNXR64082_i, EC 2.3.1.179
   a cis,cis-delta11,29-3-oxo-C48:2-[acp] + CO(2) + holo-[acyl-carrier protein] <-> a cis,cis-delta9,27-C46:2-[acp] + a malonyl-[acp]  (intracellular)
   Genes: MetaCyc_GCNL_2435_MONOMER

219. MNXR64076_i, EC 2.3.1.179
   a cis,cis-delta15,27-C46:2-[acp] + a malonyl-[acp] <-> a cis,cis-delta17,29-3-oxo-C48:2-[acp] + CO(2) + holo-[acyl-carrier protein]  (intracellular)
   Genes: MetaCyc_GCNL_2435_MONOMER

220. MNXR37885_i, EC 2.3.1.41
   CO(2) + a 3-oxo-palmitoyl-[acp] + holo-[acyl-carrier protein] <-> a myristoyl-[acp] + a malonyl-[acp]  (intracellular)

221. MNXR20525_i, EC 2.3.1.-
   acetyl-[acyl-carrier protein] + CO(2) <-> a malonyl-[acp]  (intracellular)

222. MNXR64090_i, EC 2.3.1.179
   a cis,cis-delta15,33-C52:2-[acp] + a malonyl-[acp] <-> a cis,cis-delta17,35-3-oxo-C54:2-[acp] + CO(2) + holo-[acyl-carrier protein]  (intracellular)
   Genes: MetaCyc_GCNL_2435_MONOMER

223. MNXR62017_i, EC 2.3.1.39
   H(+) + holo-[acyl-carrier protein] + malonyl-CoA <-> CoA + a malonyl-[acp]  (intracellular)
   Genes: MetaCyc_GCNL_1963_MONOMER

224. MNXR64069_i, EC 2.3.1.179
   a cis,cis-delta7,25-C44:2-[acp] + a malonyl-[acp] <-> a cis,cis-delta9,27-3-oxo-C46:2-[acp] + CO(2) + holo-[acyl-carrier protein]  (intracellular)
   Genes: MetaCyc_GCNL_2435_MONOMER

225. MNXR63775_i, EC 3.1.2.14
   H2O + a stearoyl-[acp] <-> H(+) + stearate + holo-[acyl-carrier protein]  (intracellular)

226. MNXR36778_i, EC 2.3.1.179
   a 3-oxo-cis-vaccenoyl-[acp] + CO(2) + holo-[acyl-carrier protein] <-> a palmitoleoyl-[acp] + a malonyl-[acp]  (intracellular)
   Genes: MetaCyc_GCNL_2435_MONOMER

227. 3-(indol-3-yl)pyruvate:ferredoxin oxidoreductase (decarboxylating,CoA-indole-acetylating) (MNXR8401_i), EC 1.2.7.8
   CO(2) + reduced ferredoxin + indol-3-ylacetyl-CoA(4-) <-> CoA + oxidized ferredoxin + 3-(indol-3-yl)pyruvate  (intracellular)
   Genes: MetaCyc_GCNL_3089_MONOMER or MetaCyc_GCNL_3986_MONOMER or MetaCyc_GCNL_3088_MONOMER or MetaCyc_GCNL_3985_MONOMER

228. hydrogen:ferredoxin oxidoreductase (MNXR56779_i), EC 1.12.7.2, 1.12.99.-
   2 H(+) + reduced ferredoxin <-> oxidized ferredoxin + H2  (intracellular)
   Genes: MetaCyc_GCNL_2411_MONOMER or MetaCyc_GCNL_2839_MONOMER or MetaCyc_GCNL_2845_MONOMER or MetaCyc_GCNL_3690_MONOMER

229. Reduced ferredoxin:dinitrogen oxidoreductase (ATP-hydrolysing) (MNXR59109_i), EC 1.18.6.1
   H2 <-> 2 H(+) + 2 e(-)  (intracellular)
   Genes: MetaCyc_GCNL_396_MONOMER or MetaCyc_GCNL_403_MONOMER or MetaCyc_GCNL_2936_MONOMER or MetaCyc_GCNL_3623_MONOMER

230. MNXR64198_i
   thioredoxin <-> thioredoxin disulfide + 2 e(-)  (intracellular)

231. MNXR63926_i, EC 1.11.1.15
   thioredoxin + alkyl hydroperoxide <-> thioredoxin disulfide + H2O + a primary alcohol  (intracellular)
   Genes: MetaCyc_GCNL_2809_MONOMER

232. phosphate-monoester phosphohydrolase (MNXR56440_i), EC 3.1.3.1, 3.1.3.2
   a primary alcohol + phosphate <-> phosphate monoester (0) + H2O  (intracellular)
   Genes: MetaCyc_GCNL_632_MONOMER

233. MNXR61450_i, EC 1.11.1.15
   [protein]-disulfide + H2O + a primary alcohol <-> alkyl hydroperoxide + 2 peptidyl-cysteine  (intracellular)
   Genes: MetaCyc_GCNL_2809_MONOMER

234. MNXR61474_i, EC 1.8.4.12
   thioredoxin + a protein-L-methionine-(R)-S-oxide <-> thioredoxin disulfide + H2O + L-methionine zwitterion  (intracellular)
   Genes: MetaCyc_GCNL_4072_MONOMER

235. MNXR63596_i, EC 1.8.4.11
   thioredoxin + a protein-L-methionine-(S)-S-oxide <-> thioredoxin disulfide + H2O + L-methionine zwitterion  (intracellular)
   Genes: MetaCyc_GCNL_4073_MONOMER

236. hydrogen:2-(2,3-dihydropentaprenyloxy)phenazine oxidoreductase (MNXR61038_i), EC 1.12.2.-, 1.12.98.3
   methanophenazine + H2 <-> dihydromethanophenazine  (intracellular)
   Genes: MetaCyc_GCNL_396_MONOMER or MetaCyc_GCNL_403_MONOMER or MetaCyc_GCNL_2936_MONOMER or MetaCyc_GCNL_3623_MONOMER

237. MNXR8196_i, EC 1.8.98.1
   methanophenazine + coenzyme M + coenzyme B(3-) <-> CoM-S-S-CoB(4-) + dihydromethanophenazine  (intracellular)
   Genes: MetaCyc_GCNL_2940_MONOMER or MetaCyc_GCNL_3629_MONOMER or MetaCyc_GCNL_3628_MONOMER

238. Coenzyme B:coenzyme M:methanophenazine oxidoreductase (MNXR36583_i), EC 1.8.98.1
   coenzyme M + Coenzyme B <-> CoM-S-S-CoB(4-)  (intracellular)
   Genes: Desru_2699 or Desru_3379 or Desru_2700 or Desru_0205 or Desru_0212 or Desru_2697

239. MNXR20389_i, EC 1.4.4.2
   glycine + a [glycine-cleavage complex H protein] N6-lipoyl-L-lysine <-> a [glycine-cleavage complex H protein] N6-aminomethyldihydrolipoyl-L-lysine + CO(2)  (intracellular)
   Genes: MetaCyc_GCNL_3530_MONOMER

240. MNXR20390_i, EC 2.1.2.10
   a [glycine-cleavage complex H protein] N6-aminomethyldihydrolipoyl-L-lysine + (6S)-5,6,7,8-tetrahydrofolate <-> a [glycine-cleavage complex H protein] N6-dihydrolipoyl-L-lysine + NH4(+) + (6R)-5,10-methylenetetrahydrofolate  (intracellular)
   Genes: MetaCyc_GCNL_3532_MONOMER

241. MNXR23378_i, EC 1.8.1.4
   H(+) + NADH(2-) + a [glycine-cleavage complex H protein] N6-lipoyl-L-lysine <-> a [glycine-cleavage complex H protein] N6-dihydrolipoyl-L-lysine + NAD(+)  (intracellular)
   Genes: MetaCyc_GCNL_1892_MONOMER or MetaCyc_GCNL_2722_MONOMER or MetaCyc_GCNL_3650_MONOMER

242. glycine:NAD+ oxidoreductase (deaminating) (MNXR7278_i), EC 1.4.1.1, 1.4.1.10
   H2O + glycine + NAD(+) <-> H(+) + NADH(2-) + NH4(+) + glyoxylate  (intracellular)
   Genes: MetaCyc_GCNL_3530_MONOMER

243. MNXR26379_i, EC 1.17.1.4
   2 H(+) + NADH(2-) + urate <-> 9H-xanthine + H2O + NAD(+)  (intracellular)

244. Dihydrolipoamide:NAD+ oxidoreductase (MNXR55548_i), EC 1.8.1.4
   H(+) + NADH(2-) + lipoamide <-> (R)-dihydrolipoamide + NAD(+)  (intracellular)
   Genes: MetaCyc_GCNL_1892_MONOMER or MetaCyc_GCNL_2722_MONOMER or MetaCyc_GCNL_3650_MONOMER

245. MNXR13475_i, EC 1.6.5.3, 1.6.5.9, 1.6.99.-, 1.6.99.5
   H(+) + NADH(2-) + menadione <-> menadiol + NAD(+)  (intracellular)
   Genes: MetaCyc_GCNL_715_MONOMER or MetaCyc_GCNL_2040_MONOMER or MetaCyc_GCNL_2042_MONOMER or MetaCyc_GCNL_2624_MONOMER or MetaCyc_GCNL_2629_MONOMER or MetaCyc_GCNL_3253_MONOMER

246. MNXR4977_i, EC 1.1.1.58
   H(+) + NADH(2-) + D-tagaturonate <-> D-altronate + NAD(+)  (intracellular)

247. MNXR61473_i, EC 1.8.1.4
   H(+) + NADH(2-) + a [lipoyl-carrier protein] N6-lipoyl-L-lysine <-> a [lipoyl-carrier protein] N6-dihydrolipoyl-L-lysine + NAD(+)  (intracellular)
   Genes: MetaCyc_GCNL_1892_MONOMER or MetaCyc_GCNL_2722_MONOMER or MetaCyc_GCNL_3650_MONOMER

248. MNXR22918_i, EC 1.8.1.4
   H(+) + NADH(2-) + an [apo BCAA dehydrogenase E2 protein] N6-lipoyl-L-lysine <-> an [apo BCAA dehydrogenase E2 protein] N6-dihydrolipoyl-L-lysine + NAD(+)  (intracellular)

249. MNXR19382_i, EC 2.3.1.168
   isobutyryl-CoA + an [apo BCAA dehydrogenase E2 protein] N6-dihydrolipoyl-L-lysine <-> an [apo BCAA dehydrogenase E2 protein] N6-S-[2-methylpropanoyl]dihydrolipoyl-L-lysine + CoA  (intracellular)

250. MNXR61463_i, EC 1.2.4.4
   H(+) + 3-methyl-2-oxobutanoate + an [apo BCAA dehydrogenase E2 protein] N6-lipoyl-L-lysine <-> an [apo BCAA dehydrogenase E2 protein] N6-S-[2-methylpropanoyl]dihydrolipoyl-L-lysine + CO(2)  (intracellular)
   Genes: MetaCyc_GCNL_3296_MONOMER

251. MNXR24112_i, EC 1.2.4.1
   H(+) + pyruvate + a [pyruvate dehydrogenase E2 protein] N6-lipoyl-L-lysine <-> CO(2) + a [pyruvate dehydrogenase E2 protein] N6-S-acetyldihydrolipoyl-L-lysine  (intracellular)
   Genes: MetaCyc_GCNL_254_MONOMER

252. MNXR24111_i, EC 2.3.1.12
   CoA + a [pyruvate dehydrogenase E2 protein] N6-S-acetyldihydrolipoyl-L-lysine <-> a [pyruvate dehydrogenase E2 protein] N6-dihydrolipoyl-L-lysine + acetyl-CoA(4-)  (intracellular)

253. MNXR24110_i, EC 1.8.1.4
   H(+) + NADH(2-) + a [pyruvate dehydrogenase E2 protein] N6-lipoyl-L-lysine <-> a [pyruvate dehydrogenase E2 protein] N6-dihydrolipoyl-L-lysine + NAD(+)  (intracellular)
   Genes: MetaCyc_GCNL_1892_MONOMER or MetaCyc_GCNL_2722_MONOMER or MetaCyc_GCNL_3650_MONOMER

254. MNXR62045_i, EC 1.6.5.3
   5 H(+) + NADH(2-) + L-glutamine residue <-> 4 H(+) + an ubiquinol + NAD(+)  (intracellular)
   Genes: MetaCyc_GCNL_2046_MONOMER

255. MNXR61961_i, EC 1.1.5.2
   beta-D-glucose + L-glutamine residue <-> an ubiquinol + D-glucono-1,5-lactone  (intracellular)

256. MNXR61470_i, EC 1.5.5.1
   a reduced electron-transfer flavoprotein + L-glutamine residue <-> an ubiquinol + an oxidized electron-transfer flavoprotein  (intracellular)
   Genes: MetaCyc_GCNL_264_MONOMER

257. MNXR63906_i, EC 1.10.3.-
   4 H(+) + 2 H2O + 2 L-glutamine residue <-> 4 H(+) + 2 an ubiquinol + dioxygen  (intracellular)
   Genes: MetaCyc_GCNL_2680_MONOMER or MetaCyc_GCNL_2681_MONOMER

258. MNXR63940_i, EC 1.7.99.4
   nitrite + H2O + L-glutamine residue <-> an ubiquinol + nitrate  (intracellular)
   Genes: MetaCyc_GCNL_623_MONOMER or MetaCyc_GCNL_3259_MONOMER

259. MNXR63948_i, EC 1.3.5.2, 1.3.99.11
   (S)-dihydroorotate + L-glutamine residue <-> an ubiquinol + orotate  (intracellular)

260. MNXR20180_i, EC 1.3.8.1
   crotonoyl-CoA(4-) + a reduced electron-transfer flavoprotein <-> an oxidized electron-transfer flavoprotein + butanoyl-CoA  (intracellular)

261. MNXR61623_i, EC 2.8.3.9
   acetoacetate + butanoyl-CoA <-> butyrate + acetoacetyl-CoA  (intracellular)

262. MNXR61851_i, EC 2.3.1.9
   CoA + acetoacetyl-CoA <-> 2 acetyl-CoA(4-)  (intracellular)

263. MNXR61852_i, EC 6.4.1.2
   H(+) + ADP + phosphate + malonyl-CoA <-> acetyl-CoA(4-) + ATP + bicarbonate  (intracellular)
   Genes: MetaCyc_GCNL_3330_MONOMER or MetaCyc_GCNL_3331_MONOMER or MetaCyc_GCNL_1573_MONOMER

264. MNXR6776_i, EC 4.1.1.31
   oxaloacetate + phosphate <-> bicarbonate + phosphoenolpyruvate  (intracellular)

265. MNXR20175_i, EC 6.3.4.14
   H(+) + a carboxylated-biotinylated [BCCP dimer] + ADP + phosphate <-> ATP + bicarbonate + a biotinylated [BCCP dimer]  (intracellular)
   Genes: MetaCyc_GCNL_3330_MONOMER

266. MNXR22800_i
   2 a biotinylated [BCCP monomer] <-> a biotinylated [BCCP dimer]  (intracellular)

267. MNXR63875_i, EC 6.4.1.2
   a biotinylated [BCCP dimer] + malonyl-CoA <-> a carboxylated-biotinylated [BCCP dimer] + acetyl-CoA(4-)  (intracellular)
   Genes: MetaCyc_GCNL_1573_MONOMER

268. MNXR37180_i, EC 2.3.1.79
   CoA + 1-O-acetylmaltose <-> acetyl-CoA(4-) + beta-maltose  (intracellular)
   Genes: MetaCyc_GCNL_2850_MONOMER

269. MNXR62565_i, EC 3.2.1.-
   starch + H2O <-> D-glucopyranose + linear maltodextrin + beta-maltose  (intracellular)
   Genes: MetaCyc_GCNL_2823_MONOMER

270. 1,4-alpha-D-Glucan:orthophosphate alpha-D-glucosyltransferase (MNXR59286_i), EC 2.4.1.1
   linear maltodextrin + phosphate <-> linear maltodextrin + alpha-D-glucose 1-phosphate(2-)  (intracellular)
   Genes: MetaCyc_GCNL_2891_MONOMER or MetaCyc_GCNL_3728_MONOMER

271. MNXR61837_i, EC 5.4.99.15
   linear maltodextrin <-> a maltooligosyl-trehalose  (intracellular)

272. MNXR61690_i, EC 3.2.1.141
   alpha,alpha-trehalose + linear maltodextrin <-> a maltooligosyl-trehalose  (intracellular)
   Genes: MetaCyc_GCNL_2823_MONOMER

273. MNXR63227_i, EC 3.2.1.68
   H2O + glycogen <-> linear maltodextrin  (intracellular)

274. MNXR62566_i, EC 2.4.1.25
   linear maltodextrin + alpha-D-glucose <-> linear maltodextrin + beta-maltose  (intracellular)
   Genes: MetaCyc_GCNL_2822_MONOMER

275. MNXR61672_i, EC 3.2.1.1
   starch + H2O <-> glucose + beta-maltose  (intracellular)
   Genes: MetaCyc_GCNL_2823_MONOMER

276. MNXR39733_i
   beta-D-glucose + alpha-maltoheptaose <-> alpha-maltohexaose + beta-maltose  (intracellular)
   Genes: MetaCyc_GCNL_2822_MONOMER

277. MNXR39730_i, EC 2.4.1.25
   beta-D-glucose + alpha-maltotetraose <-> alpha-maltotriose + beta-maltose  (intracellular)
   Genes: MetaCyc_GCNL_2822_MONOMER

278. MNXR39737_i, EC 2.4.1.1
   alpha-maltotriose + alpha-D-glucose 1-phosphate(2-) <-> alpha-maltotetraose + phosphate  (intracellular)
   Genes: MetaCyc_GCNL_2891_MONOMER or MetaCyc_GCNL_3728_MONOMER

279. MNXR37145_i, EC 2.4.1.1
   alpha-maltotetraose + alpha-D-glucose 1-phosphate(2-) <-> glycogen + phosphate  (intracellular)
   Genes: MetaCyc_GCNL_2891_MONOMER or MetaCyc_GCNL_3728_MONOMER

280. MNXR61973_i, EC 2.4.1.1
   limit dextrin + alpha-D-glucose 1-phosphate(2-) <-> glycogen + phosphate  (intracellular)
   Genes: MetaCyc_GCNL_2891_MONOMER or MetaCyc_GCNL_3728_MONOMER

281. MNXR61970_i, EC 2.4.1.18
   alpha-D-glucose <-> glycogen  (intracellular)
   Genes: MetaCyc_GCNL_2827_MONOMER

282. MNXR22897_i, EC 2.4.1.18
   glycogen <-> a glucosylated glycogenin  (intracellular)
   Genes: MetaCyc_GCNL_2827_MONOMER

283. MNXR62592_i, EC 2.4.1.25
   alpha-maltotriose + glucan <-> D-glucopyranose + glucan  (intracellular)
   Genes: MetaCyc_GCNL_2822_MONOMER

284. D-Glucose-1-phosphate phosphohydrolase (MNXR33042_i), EC 3.1.3.10
   H2O + alpha-D-glucose 1-phosphate(2-) <-> D-glucopyranose + phosphate  (intracellular)

285. MNXR61734_i, EC 3.2.1.1, 3.2.1.98
   H2O + alpha-D-glucose <-> alpha-maltohexaose + alpha-D-glucose  (intracellular)
   Genes: MetaCyc_GCNL_2823_MONOMER

286. MNXR22483_i, EC 2.4.1.25
   a long-linear glucan + alpha-D-glucose <-> a short glucan  (intracellular)
   Genes: MetaCyc_GCNL_2822_MONOMER

287. MNXR22480_i, EC 3.2.1.1
   H2O + a long-linear glucan <-> a short glucan  (intracellular)
   Genes: MetaCyc_GCNL_2823_MONOMER

288. MNXR61972_i, EC 2.4.1.21
   ADP + alpha-D-glucose <-> ADP-D-glucose + alpha-D-glucose  (intracellular)
   Genes: MetaCyc_GCNL_2824_MONOMER

289. MNXR63885_i, EC 2.4.1.1
   phosphate + alpha-D-glucose <-> alpha-D-glucose 1-phosphate(2-) + alpha-D-glucose  (intracellular)
   Genes: MetaCyc_GCNL_2891_MONOMER or MetaCyc_GCNL_3728_MONOMER

290. MNXR61869_i, EC 3.2.1.1
   H2O + alpha-D-glucose <-> alpha-maltopentaose + alpha-D-glucose  (intracellular)
   Genes: MetaCyc_GCNL_2823_MONOMER

291. MNXR63373_i, EC 2.4.1.18
   alpha-D-glucose <-> starch  (intracellular)
   Genes: MetaCyc_GCNL_2827_MONOMER

292. MNXR22478_i, EC 3.2.1.1
   starch + H2O <-> a large-branched glucan  (intracellular)
   Genes: MetaCyc_GCNL_2823_MONOMER

293. MNXR37629_i, EC 2.4.1.1
   a long-linear glucan + phosphate <-> a long-linear glucan + alpha-D-glucose 1-phosphate(2-)  (intracellular)
   Genes: MetaCyc_GCNL_2891_MONOMER or MetaCyc_GCNL_3728_MONOMER

294. MNXR37839_i, EC 2.4.1.1
   alpha-D-glucose 1-phosphate(2-) <-> a debranched limit dextrin + phosphate  (intracellular)
   Genes: MetaCyc_GCNL_2891_MONOMER or MetaCyc_GCNL_3728_MONOMER

295. MNXR19762_i, EC 3.2.1.33
   beta-D-glucose + a debranched limit dextrin <-> a limit dextrin with short branches + H2O  (intracellular)

296. MNXR63669_i, EC 2.4.1.25
   limit dextrin <-> a limit dextrin with short branches  (intracellular)
   Genes: MetaCyc_GCNL_2822_MONOMER

297. MNXR37560_i, EC 2.4.1.1
   a linear malto-oligosaccharide + phosphate <-> a linear malto-oligosaccharide + alpha-D-glucose 1-phosphate(2-)  (intracellular)
   Genes: MetaCyc_GCNL_2891_MONOMER or MetaCyc_GCNL_3728_MONOMER

298. MNXR63950_i, EC 2.3.1.16, 2.3.1.n11
   CoA + 3-oxo-5,6-dehydrosuberyl-CoA <-> acetyl-CoA(4-) + 2,3-dehydroadipyl-CoA  (intracellular)